One subsystem of blankName (saracardoso/Metabolic_Models), a genome-scale metabolic model of Homo sapiens: 14 reactions and 4 genes.

- biocytin + H2O -> biotin + lysine in the nucleus. MAR07662 (EC 3.5.1.12), encoded by BTD. Closed in the default model.
- biocytin + H2O -> biotin + lysine in the extracellular. MAR07663 (EC 3.5.1.12), encoded by BTD.
- biocytin + H2O -> biotin + lysine in the cytosol. MAR07661 (EC 3.5.1.12), encoded by BTD. Closed in the default model.
- ATP + biotin + H+ -> biotinyl-5-AMP + PPi in the cytosol. MAR07668 (EC 6.3.4.9, 6.3.4.10, 6.3.4.11, 6.3.4.15), encoded by HLCS. Closed in the default model.
- apoC-lys + biotinyl-5-AMP -> AMP + apoC-lys_btn + H+ in the cytosol. MAR07670 (EC 6.3.4.9, 6.3.4.10, 6.3.4.11, 6.3.4.15), encoded by HLCS. Closed in the default model.
- apoC-lys_btn + H2O -> MAM00185c + biocytin in the cytosol. MAR07671 (EC 3.4.-.-), no gene assigned. Closed in the default model.
- MAM00185c + lysine -> apoC-lys + H+ + H2O in the cytosol. MAR07669, no gene assigned. Closed in the default model.
- apoC-lys_btn + ATP + HCO3- -> ADP + carboxybiotin-carboxyl-carrier + H+ + Pi in the cytosol. MAR07672 (EC 6.3.4.14), encoded by ACACB or ACACA. Closed in the default model.
- acetyl-CoA + carboxybiotin-carboxyl-carrier -> apoC-lys_btn + malonyl-CoA in the cytosol. MAR07673 (EC 6.4.1.2), encoded by ACACB or ACACA. Closed in the default model.
- lysine + MAM00185m -> H+ + H2O + apoC-lys in the mitochondria. Apocarboxylase Formation, Mitochondrial, no gene assigned. Closed in the default model.
- apoC-lys + biotinyl-5-AMP -> AMP + H+ + apoC-lys_btn in the mitochondria. Holocarboxylase Synthestase (Biotin Protein Ligase), Mitochondrial (EC 3.5.1.12), encoded by HLCS. Closed in the default model.
- H2O + apoC-lys_btn -> MAM00185m + biocytin in the mitochondria. Proteolysis of ApoC-Lys-Biotin, Mitochondrial, no gene assigned. Closed in the default model.
- H2O + biocytin -> lysine + biotin in the mitochondria. Biotinidase (Biotin), Mitochondrial (EC 3.5.1.12), encoded by BTD. PMID 12459313, 15059618. Closed in the default model.
- ATP + H+ + biotin -> PPi + biotinyl-5-AMP in the mitochondria. Biotin-[Acetyl Coenzyme A-Carboxylase] Ligase, Mitochondrial (EC 6.3.4.15), encoded by HLCS. PMID 12459313, 7842009. Closed in the default model.

Subsystem: Biotin metabolism